One subsystem of AGORA 1.03 Clostridium symbiosum WAL-14673, a genome-scale metabolic model of Clostridium symbiosum WAL-14673: 6 reactions and 10 genes.

1. L-arabinose isomerase, EC 5.3.1.4, 5.3.1.5
   L-arabinose ⇌ L-Ribulose  (cytosol)
   Genes: 742741.3.peg.3014

2. 2-dehydro-3-deoxygluconokinase, EC 2.7.1.178, 2.7.1.45
   2-Dehydro-3-deoxy-D-gluconate + ATP → 2-Dehydro-3-deoxy-D-gluconate 6-phosphate + ADP + H+  (cytosol)
   Genes: 742741.3.peg.3039

3. Mannonate oxidoreductase, EC 1.1.1.57
   D-Mannonate + NAD+ ⇌ D-Fructuronate + H+ + NADH  (cytosol)
   Genes: 742741.3.peg.3034

4. L-ribulose-5-phosphate 3-epimerase
   L-Ribulose 5-phosphate ⇌ L-Xylulose 5-phosphate  (cytosol)
   Genes: 742741.3.peg.1125 or 742741.3.peg.3999

5. L-ribulose-phosphate 4-epimerase, EC 5.1.3.4
   L-Ribulose 5-phosphate ⇌ D-xylulose 5-phosphate(2-)  (cytosol)
   Genes: 742741.3.peg.3012 or 742741.3.peg.3997 or 742741.3.peg.732

6. UDPglucoseNAD+ oxidoreductase
   H2O + 2 NAD+ + UDPglucose ⇌ 3 H+ + 2 NADH + UDP-D-glucuronate  (cytosol)
   Genes: 742741.3.peg.3227 or 742741.3.peg.518

Genes: 742741.3.peg.3014, 742741.3.peg.3039, 742741.3.peg.3034, 742741.3.peg.1125, 742741.3.peg.3999, 742741.3.peg.3012, 742741.3.peg.3997, 742741.3.peg.732, 742741.3.peg.3227, 742741.3.peg.518

Subsystem: Pentose and glucuronate interconversions